One subsystem of MegaModel for ASV10516 from 3 GCFs (ModelSEED/ProjectNotebooks), a genome-scale metabolic model of an organism or community that the file does not name: 4 reactions and 5 genes.
The model file names no subsystems; reactions are grouped by the subsystem or pathway that their identifiers have in BiGG, VMH, KEGG or MetaCyc, so a group may be only a fragment of its pathway.

1. aspartate kinase, irreversible
   L-aspartate + ATP -> 4-Phospho-L-aspartate + ADP  (cytosol)
   Genes: CVAR_RS13020

2. pro-D[c]:oxygen oxidoreductase (deaminating), EC 1.4.3.3
   D-proline + O2 -> 1-pyrroline-2-carboxylate + Hydrogen peroxide + H+  (cytosol)
   Genes: CVAR_RS13825
   MetaNetX MNXR68756

3. homoserine dehydrogenase (NADH), EC 1.1.1.3
   L-homoserine + NAD+ <-> L-Aspartate 4-semialdehyde + H+ + NADH  (cytosol)
   Genes: CVAR_RS09660
   MetaNetX MNXR3044

4. 3-Phospho-D-glycerateNAD+ 2-oxidoreductase, EC 1.1.1.95
   3-Phospho-D-glycerate + NAD+ <-> 3-phosphonatooxypyruvate(3-) + H+ + NADH  (cytosol)
   Genes: CVAR_RS05555 or CVAR_RS09350
   MetaNetX MNXR4184

Subsystem: Glycine, serine, alanine, and threonine metabolism